A KEGG organism pathway
Organism: Rhizobium leguminosarum bv. trifolii WSM1689 (Prokaryotes > Bacteria > Alphaproteobacteria > Rhizobium)
The steps and any description are KEGG's general ones. This genome's genes are matched to them by orthology.

Genes:
- secY (RLEG3_17660): preprotein translocase subunit SecY [K03076]
- RLEG3_17490: preprotein translocase subunit SecE [K03073]
- RLEG3_20795: preprotein translocase subunit SecG [K03075]
- RLEG3_11495: preprotein translocase subunit SecD [K12257]
- RLEG3_18865: preprotein translocase subunit SecD [K12257]
- RLEG3_18860: preprotein translocase [K03210]
- RLEG3_10385: insertase [K03217]
- RLEG3_30215: preprotein translocase subunit SecA [K03070; EC 7.4.2.8]
- RLEG3_32300: preprotein translocase subunit SecB [K03071]
- RLEG3_31295: Ffh, signal recognition particle protein [K03106; EC 3.6.5.4]
- RLEG3_31275: cell division protein FtsY [K03110]
- RLEG3_18820: preprotein translocase subunit TatA [K03116]
- RLEG3_18825: translocase [K03117]
- RLEG3_18830: preprotein translocase subunit TatC [K03118]
- RLEG3_16125: signal peptidase [K03100; EC 3.4.21.89]
- RLEG3_10160: peptidase A8 [K03101; EC 3.4.23.36]

This pathway is Protein export - Rhizobium leguminosarum bv. trifolii WSM1689.
KEGG pathway rlb03060
Class: Genetic Information Processing > Folding, sorting and degradation
